A KEGG organism pathway
Organism: Solobacterium moorei (Prokaryotes > Bacteria > other Bacillota > Solobacterium) (part 2 of 3)
Genes are placed on KEGG's reference pathway by orthology. The organism may not use every step.

[Reaction sequence 23 (genes listed for only part of it)]
(4) S-Ribosyl-L-homocysteine <=> L-Homocysteine. S-Ribosyl-L-homocysteine <=> (S)-4,5-Dihydroxypentane-2,3-dione + L-Homocysteine (R01291, EC 4.4.1.21). Catalysed by S-ribosylhomocysteine lyase: RGT18_03260.
(5) L-Homocysteine <=> L-Cystathionine. Reaction R10305. No gene is listed for this step.
(6) L-Cystathionine <=> L-Cysteine. Reaction R01001. No gene is listed for this step.

[Reaction sequence 24 (genes listed for only part of it)]
(1) UDP <=> dUDP. Reaction R02018 (RGT18_05770, RGT18_05780), as in step 7 of reaction sequence 15.
(2) dUDP <=> dUTP. Reaction R02331. No gene is listed for this step.
(3) dUTP <=> dUMP. dUTP + H2O <=> dUMP + Diphosphate (R02100, EC 3.6.1.23). Catalysed by dUTP diphosphatase: RGT18_21410.
(4) dUMP <=> dTMP. Reaction R02101 or R06613. No gene is listed for this step.
(5) dTMP <=> dTDP. ATP + dTMP <=> ADP + dTDP (R02094, EC 2.7.4.9). Catalysed by dTMP kinase: tmk (RGT18_25540).
(6) dTDP <=> dTTP. Reaction R02093. No gene is listed for this step.

[Reaction sequence 25 (genes listed for only part of it)]
(1) Phosphoenolpyruvate <=> Oxaloacetate. Orthophosphate + Oxaloacetate <=> H2O + Phosphoenolpyruvate + CO2 (R00345, EC 4.1.1.31). Catalysed by phosphoenolpyruvate carboxylase: ppc (RGT18_14880).
(2) Oxaloacetate <=> (S)-Malate. Reaction R00343. No gene is listed for this step.
(3) (S)-Malate <=> Pyruvate + CO2. Reaction R00216. No gene is listed for this step.
(4) Pyruvate <=> Phosphoenolpyruvate. ATP + Pyruvate + Orthophosphate <=> AMP + Phosphoenolpyruvate + Diphosphate (R00206, EC 2.7.9.1). Catalysed by pyruvate, orthophosphate dikinase: ppdK (RGT18_13220).

[Reaction sequence 26 (genes listed for only part of it)]
(1) GMP <=> Guanosine. GMP + H2O <=> Guanosine + Orthophosphate (R01227, EC 3.1.3.5). Catalysed by 5'-nucleotidase / UDP-sugar diphosphatase: RGT18_13000.
(2) Guanosine <=> Guanine. Guanosine + Orthophosphate <=> Guanine + alpha-D-Ribose 1-phosphate (R02147, EC 2.4.2.1). Catalysed by purine-nucleoside phosphorylase: deoD.
(3) Guanine <=> Xanthine. Reaction R01676. No gene is listed for this step.
(4) Xanthine <=> Urate. Reaction R02103 or R02107. No gene is listed for this step.

[Further reactions]
* Acetaldehyde <=> Acetyl-CoA. Acetaldehyde + CoA + NAD+ <=> Acetyl-CoA + NADH + H+ (R00228, EC 1.2.1.10). Catalysed by acetaldehyde dehydrogenase / alcohol dehydrogenase: adhE (RGT18_19810).
* Acetyl-CoA <=> Pyruvate. 2 Reduced ferredoxin + Acetyl-CoA + CO2 + 2 H+ <=> 2 Oxidized ferredoxin + Pyruvate + CoA (R01196, EC 1.2.7.1). Catalysed by pyruvate-ferredoxin/flavodoxin oxidoreductase: nifJ (RGT18_14620).
* Acetyl-CoA <=> Pyruvate. Pyruvate + CoA + Oxidized flavodoxin <=> Acetyl-CoA + CO2 + Reduced flavodoxin (R10866, EC 1.2.8.1). Catalysed by pyruvate-ferredoxin/flavodoxin oxidoreductase: nifJ.
* D-Erythrose 4-phosphate + Glycerone phosphate <=> Sedoheptulose 1,7-bisphosphate. Sedoheptulose 1,7-bisphosphate <=> Glycerone phosphate + D-Erythrose 4-phosphate (R01829, EC 4.1.2.13). Catalysed by fructose-bisphosphate aldolase, class I: RGT18_02190; fructose-bisphosphate aldolase, class II: fba, RGT18_10080.
* 5'-Methylthioadenosine <=> 5-Methylthio-D-ribose. 5'-Methylthioadenosine + H2O <=> Adenine + 5-Methylthio-D-ribose (R01401, EC 3.2.2.9). Catalysed by adenosylhomocysteine nucleosidase: RGT18_03270.
* (R)-2,3-Dihydroxy-3-methylbutanoate <=> 3-Methyl-2-oxobutanoic acid. (R)-2,3-Dihydroxy-3-methylbutanoate <=> 3-Methyl-2-oxobutanoic acid + H2O (R04441, EC 4.2.1.9). Catalysed by dihydroxy-acid dehydratase: RGT18_14320.
* (R)-2,3-Dihydroxy-3-methylpentanoate <=> (S)-3-Methyl-2-oxopentanoic acid. (R)-2,3-Dihydroxy-3-methylpentanoate <=> (S)-3-Methyl-2-oxopentanoic acid + H2O (R05070, EC 4.2.1.9). Catalysed by dihydroxy-acid dehydratase: RGT18_14320.
* Dolichyl phosphate D-mannose + [Protein]-L-serine <=> (Man)1 (Ser/Thr)1. Dolichyl phosphate D-mannose + [Protein]-L-serine <=> Dolichyl phosphate + G13027 (R07620, EC 2.4.1.109). Catalysed by dolichyl-phosphate-mannose-protein mannosyltransferase: RGT18_19600.
* L-Histidinol phosphate <=> L-Histidinol. L-Histidinol phosphate + H2O <=> L-Histidinol + Orthophosphate (R03013, EC 3.1.3.15). Catalysed by histidinol-phosphatase (PHP family): RGT18_01420.
* D-Glycerate <=> 2-Phospho-D-glycerate. D-Glycerate + ATP <=> 2-Phospho-D-glycerate + ADP (R08572, EC 2.7.1.165). Catalysed by glycerate 2-kinase: glxK (RGT18_04220).
* L-Glutamate <=> L-Glutamyl-tRNA(Glu). tRNA(Glu) + L-Glutamate + ATP <=> L-Glutamyl-tRNA(Glu) + Diphosphate + AMP (R05578, EC 6.1.1.17). Catalysed by glutamyl-tRNA synthetase: gltX (RGT18_13450).
* Uridine <=> alpha-D-Ribose 1-phosphate. Uridine + Orthophosphate <=> Uracil + alpha-D-Ribose 1-phosphate (R01876, EC 2.4.2.3). Catalysed by uridine phosphorylase: udp_1 (RGT18_02530), RGT18_03960, udp_2 (RGT18_08600).
* Riboflavin <=> FMN. ATP + Riboflavin <=> ADP + FMN (R00549, EC 2.7.1.26). Catalysed by riboflavin kinase / FMN adenylyltransferase: RGT18_13380.
* FMN <=> FAD. ATP + FMN <=> Diphosphate + FAD (R00161, EC 2.7.7.2). Catalysed by riboflavin kinase / FMN adenylyltransferase: RGT18_13380.
* Adenylyl-[sulfur-carrier protein] <=> Thiocarboxy-[sulfur-carrier protein]. [Enzyme]-S-sulfanylcysteine + Adenylyl-[sulfur-carrier protein] + Reduced acceptor <=> AMP + Thiocarboxy-[sulfur-carrier protein] + [Enzyme]-cysteine + Acceptor (R07461, EC 2.8.1.4). Catalysed by tRNA uracil 4-sulfurtransferase: thiI (RGT18_13040).
* meso-2,6-Diaminoheptanedioate <=> L-Lysine. meso-2,6-Diaminoheptanedioate <=> L-Lysine + CO2 (R00451, EC 4.1.1.20). Catalysed by diaminopimelate decarboxylase: RGT18_01670.
* N-Succinyl-LL-2,6-diaminoheptanedioate <=> LL-2,6-Diaminoheptanedioate. N-Succinyl-LL-2,6-diaminoheptanedioate + H2O <=> Succinate + LL-2,6-Diaminoheptanedioate (R02734, EC 3.5.1.18). Catalysed by succinyl-diaminopimelate desuccinylase: pepV_1 (RGT18_03160), pepV_2 (RGT18_21680).
* L-Cystathionine <=> L-Homocysteine. L-Cystathionine + H2O <=> L-Homocysteine + Ammonia + Pyruvate (R01286, EC 4.4.1.13). Catalysed by cysteine-S-conjugate beta-lyase: RGT18_18080; cysteine-S-conjugate beta-lyase: RGT18_22000.
* Deamino-NAD+ <=> NAD+. ATP + Deamino-NAD+ + L-Glutamine + H2O <=> AMP + Diphosphate + NAD+ + L-Glutamate (R00257, EC 6.3.5.1). Catalysed by NAD+ synthase (glutamine-hydrolysing): RGT18_16800.
* 2-Dehydropantoate <=> (R)-Pantoate. (R)-Pantoate + NADP+ <=> 2-Dehydropantoate + NADPH + H+ (R02472, EC 1.1.1.169). Catalysed by 2-dehydropantoate 2-reductase: RGT18_25980.
* Thiamin monophosphate <=> Thiamine. Thiamin monophosphate + H2O <=> Thiamine + Orthophosphate (R02135, EC 3.1.3.100). Catalysed by ribosome biogenesis GTPase / thiamine phosphate phosphatase: rsgA (RGT18_11120).
* Thiamine <=> Thiamin diphosphate. ATP + Thiamine <=> AMP + Thiamin diphosphate (R00619, EC 2.7.6.2). Catalysed by thiamine pyrophosphokinase: RGT18_11140.
* Ammonia <=> L-Glutamine. ATP + L-Glutamate + Ammonia <=> ADP + Orthophosphate + L-Glutamine (R00253, EC 6.3.1.2). Catalysed by glutamine synthetase: RGT18_07680.
* Carbamoyl phosphate <=> L-Citrulline. Carbamoyl phosphate + L-Ornithine <=> Orthophosphate + L-Citrulline (R01398, EC 2.1.3.3). Catalysed by ornithine carbamoyltransferase: argF (RGT18_09130).
* (2R)-O-Phospho-3-sulfolactate <=> (2R)-3-Sulfolactate. (2R)-O-Phospho-3-sulfolactate + H2O <=> (2R)-3-Sulfolactate + Orthophosphate (R05789, EC 3.1.3.71). Catalysed by 2-phosphosulfolactate phosphatase: RGT18_17850.
* L-Serine <=> Pyruvate. L-Serine <=> Pyruvate + Ammonia (R00220, EC 4.3.1.17). Catalysed by L-serine dehydratase: RGT18_13720.
* S-Adenosyl-L-methionine <=> S-Adenosyl-L-homocysteine. S-Adenosyl-L-methionine + DNA cytosine <=> S-Adenosyl-L-homocysteine + 5-Methylcytosine in DNA (R04858, EC 2.1.1.37). Catalysed by DNA (cytosine-5)-methyltransferase 1: RGT18_06700, RGT18_08120.
* UMP <=> UDP. ATP + UMP <=> ADP + UDP (R00158, EC 2.7.4.22). Catalysed by uridylate kinase: pyrH (RGT18_17210).
* Chorismate <=> Prephenate (R01715, EC 5.4.99.5). Catalysed by chorismate mutase: RGT18_25220; chorismate mutase: RGT18_02910.
* alpha-D-Glucose 6-phosphate <=> D-Glucose 1-phosphate. D-Glucose 1-phosphate <=> alpha-D-Glucose 6-phosphate (R00959, EC 5.4.2.2). Catalysed by phosphoglucomutase: RGT18_12200, RGT18_21890.
* Phosphatidate <=> CDP-diacylglycerol. CTP + Phosphatidate <=> Diphosphate + CDP-diacylglycerol (R01799, EC 2.7.7.41). Catalysed by phosphatidate cytidylyltransferase: RGT18_17180.
* D-Ribose 5-phosphate <=> 5-Phospho-alpha-D-ribose 1-diphosphate. ATP + D-Ribose 5-phosphate <=> AMP + 5-Phospho-alpha-D-ribose 1-diphosphate (R01049, EC 2.7.6.1). Catalysed by ribose-phosphate pyrophosphokinase: RGT18_00420.
* CoA <=> Acyl-carrier protein. CoA + Apo-[acyl-carrier protein] <=> Adenosine 3',5'-bisphosphate + Acyl-carrier protein (R01625, EC 2.7.8.7). Catalysed by holo-[acyl-carrier protein] synthase: acpS (RGT18_01710).
* Propanoyl-CoA <=> Propanoyl phosphate. Propanoyl-CoA + Orthophosphate <=> Propanoyl phosphate + CoA (R00921, EC 2.3.1.8). Catalysed by phosphate acetyltransferase: pta.
* Pyridoxine <=> Pyridoxine phosphate. ATP + Pyridoxine <=> ADP + Pyridoxine phosphate (R01909, EC 2.7.1.35). Catalysed by pyridoxine kinase: RGT18_25310.
* Glycine <=> L-Threonine. L-Threonine <=> Glycine + Acetaldehyde (R00751, EC 4.1.2.48). Catalysed by threonine aldolase: RGT18_01750.
* Ammonia <=> Carbamoyl phosphate. ATP + Ammonia + HCO3- <=> ADP + Carbamoyl phosphate + H2O (R00150, EC 2.7.2.2). Catalysed by carbamate kinase: arcC (RGT18_09140).
* L-Aspartate <=> D-Aspartate (R00491, EC 5.1.1.13). Catalysed by aspartate racemase: RGT18_02260.
* Acetyl phosphate <=> Acetate. Acetyl phosphate + H2O <=> Acetate + Orthophosphate (R00317, EC 3.6.1.7). Catalysed by acylphosphatase: RGT18_19800.
* Pyruvate <=> Acetyl-CoA. Acetyl-CoA + Formate <=> CoA + Pyruvate (R00212, EC 2.3.1.54). Catalysed by formate C-acetyltransferase: pflB (RGT18_25080).
* Pyruvate <=> (S)-Lactate. (S)-Lactate + NAD+ <=> Pyruvate + NADH + H+ (R00703, EC 1.1.1.27). Catalysed by L-lactate dehydrogenase: RGT18_04110.
* Pyruvate <=> (R)-Lactate. (R)-Lactate + NAD+ <=> Pyruvate + NADH + H+ (R00704, EC 1.1.1.28). Catalysed by D-lactate dehydrogenase: RGT18_10140.
* Pyruvate <=> L-Cysteine. L-Cysteine + H2O <=> Hydrogen sulfide + Pyruvate + Ammonia (R00782, EC 4.4.1.13). Catalysed by cysteine-S-conjugate beta-lyase: RGT18_18080; cysteine-S-conjugate beta-lyase: RGT18_22000.
* L-Cystine <=> Thiocysteine. L-Cystine + H2O <=> Pyruvate + Ammonia + Thiocysteine (R02408, EC 4.4.1.13). Catalysed by cysteine-S-conjugate beta-lyase: RGT18_18080; cysteine-S-conjugate beta-lyase: RGT18_22000.
* D-Alanine <=> D-Alanyl-D-alanine. ATP + 2 D-Alanine <=> ADP + Orthophosphate + D-Alanyl-D-alanine (R01150, EC 6.3.2.4). Catalysed by D-alanine-D-alanine ligase: RGT18_21420.
* L-Cysteine + [Enzyme]-cysteine <=> [Enzyme]-S-sulfanylcysteine. [Enzyme]-cysteine + L-Cysteine <=> [Enzyme]-S-sulfanylcysteine + L-Alanine (R07460, EC 2.8.1.7). Catalysed by cysteine desulfurase: RGT18_13030.
* Phosphoenolpyruvate <=> Pyruvate. Nucleoside triphosphate + Pyruvate <=> NDP + Phosphoenolpyruvate (R02320, EC 2.7.1.40). Catalysed by pyruvate kinase: pyk.
* (S)-Malate <=> (S)-Lactate. (S)-Malate <=> (S)-Lactate + CO2 (R11074, EC 4.1.1.101). Catalysed by malolactic enzyme: RGT18_24590.
* 2-Deoxy-5-keto-D-gluconic acid 6-phosphate <=> 2-Deoxy-5-keto-D-gluconic acid. 2-Deoxy-5-keto-D-gluconic acid + ATP <=> 2-Deoxy-5-keto-D-gluconic acid 6-phosphate + ADP (R05661, EC 2.7.1.92). Catalysed by 5-dehydro-2-deoxygluconokinase: iolC (RGT18_09990).
* D-Fructose 6-phosphate <=> D-Fructose 1,6-bisphosphate. Diphosphate + D-Fructose 6-phosphate <=> Orthophosphate + D-Fructose 1,6-bisphosphate (R00764, EC 2.7.1.90). Catalysed by diphosphate-dependent phosphofructokinase: RGT18_07020.
* GTP <=> Guanosine 3'-diphosphate 5'-triphosphate. ATP + GTP <=> AMP + Guanosine 3'-diphosphate 5'-triphosphate (R00429, EC 2.7.6.5). Catalysed by GTP diphosphokinase / guanosine-3',5'-bis(diphosphate) 3'-diphosphatase: RGT18_14690.
* Guanosine 3',5'-bis(diphosphate) <=> GDP. Guanosine 3',5'-bis(diphosphate) + H2O <=> GDP + Diphosphate (R00336, EC 3.1.7.2). Catalysed by GTP diphosphokinase / guanosine-3',5'-bis(diphosphate) 3'-diphosphatase: RGT18_14690.
* GDP <=> GTP. GTP + Pyruvate <=> GDP + Phosphoenolpyruvate (R00430, EC 2.7.1.40). Catalysed by pyruvate kinase: pyk.
* Guanine <=> GMP. GMP + Diphosphate <=> Guanine + 5-Phospho-alpha-D-ribose 1-diphosphate (R01229, EC 2.4.2.22, 2.4.2.8). Catalysed by hypoxanthine phosphoribosyltransferase: hpt (RGT18_01810); xanthine phosphoribosyltransferase: RGT18_10360.
* Xanthine <=> Xanthosine 5'-phosphate. Xanthosine 5'-phosphate + Diphosphate <=> Xanthine + 5-Phospho-alpha-D-ribose 1-diphosphate (R02142, EC 2.4.2.22, 2.4.2.8). Catalysed by hypoxanthine phosphoribosyltransferase: hpt; xanthine phosphoribosyltransferase: RGT18_10360.
* Xanthosine 5'-phosphate <=> Xanthosine. Xanthosine 5'-phosphate + H2O <=> Xanthosine + Orthophosphate (R02719, EC 3.1.3.5). Catalysed by 5'-nucleotidase / UDP-sugar diphosphatase: RGT18_13000.
* Xanthosine <=> Xanthine. Xanthosine + Orthophosphate <=> Xanthine + alpha-D-Ribose 1-phosphate (R02297, EC 2.4.2.1). Catalysed by purine-nucleoside phosphorylase: deoD.
* dGTP <=> dGMP. dGTP + H2O <=> dGMP + Diphosphate (R01855, EC 3.6.1.-). Catalysed by XTP/dITP diphosphohydrolase: RGT18_13480.
* Deoxyguanosine <=> dGMP. dGMP + H2O <=> Deoxyguanosine + Orthophosphate (R01968, EC 3.1.3.5). Catalysed by 5'-nucleotidase / UDP-sugar diphosphatase: RGT18_13000.
* Deoxyguanosine <=> Guanine. Deoxyguanosine + Orthophosphate <=> Guanine + 2-Deoxy-D-ribose 1-phosphate (R01969, EC 2.4.2.1). Catalysed by purine-nucleoside phosphorylase: deoD.
* GTP <=> dGTP. GTP + Formate <=> dGTP + CO2 + H2O (R11633, EC 1.1.98.6). Catalysed by ribonucleoside-triphosphate reductase (formate): nrdD (RGT18_09270), RGT18_23670.
* Folinic acid <=> 5,10-Methenyltetrahydrofolate. ATP + Folinic acid + H+ <=> ADP + Orthophosphate + 5,10-Methenyltetrahydrofolate (R02301, EC 6.3.3.2). Catalysed by 5-formyltetrahydrofolate cyclo-ligase: RGT18_12740.
* Tetrahydrofolate <=> 10-Formyltetrahydrofolate. L-Methionyl-tRNA + 10-Formyltetrahydrofolate <=> Tetrahydrofolate + N-Formylmethionyl-tRNA (R03940, EC 2.1.2.9). Catalysed by methionyl-tRNA formyltransferase: fmt (RGT18_11390).
* Tetrahydrofolate <=> 5,10-Methenyltetrahydrofolate. 5'-Phosphoribosylglycinamide + 5,10-Methenyltetrahydrofolate + H2O <=> 5'-Phosphoribosyl-N-formylglycinamide + Tetrahydrofolate (R04326, EC 2.1.2.2). Catalysed by phosphoribosylglycinamide formyltransferase 1: purN.
* Thiosulfate <=> Sulfite. Thiosulfate + Cyanide ion <=> Sulfite + Thiocyanate (R01931, EC 2.8.1.1). Catalysed by thiosulfate sulfurtransferase: RGT18_19380.
* Adenosine <=> Adenine. Adenosine + Orthophosphate <=> Adenine + alpha-D-Ribose 1-phosphate (R01561, EC 2.4.2.1). Catalysed by purine-nucleoside phosphorylase: deoD.
* AMP <=> Adenine. AMP + Diphosphate <=> Adenine + 5-Phospho-alpha-D-ribose 1-diphosphate (R00190, EC 2.4.2.7). Catalysed by adenine phosphoribosyltransferase: RGT18_14700.
* 3',5'-Cyclic AMP <=> AMP. 3',5'-Cyclic AMP + H2O <=> AMP (R00191, EC 3.1.4.53). Catalysed by 3',5'-cyclic-AMP phosphodiesterase: RGT18_16730.
* dATP <=> dADP. dATP + Pyruvate <=> dADP + Phosphoenolpyruvate (R01138, EC 2.7.1.40). Catalysed by pyruvate kinase: pyk.
* dADP <=> dAMP. ATP + dAMP <=> ADP + dADP (R01547, EC 2.7.4.3). Catalysed by adenylate kinase: RGT18_24260.
* dAMP <=> Deoxyadenosine. dAMP + H2O <=> Deoxyadenosine + Orthophosphate (R02088, EC 3.1.3.5). Catalysed by 5'-nucleotidase / UDP-sugar diphosphatase: RGT18_13000.
* Deoxyadenosine <=> Deoxyinosine. Deoxyadenosine + H2O <=> Deoxyinosine + Ammonia (R02556, EC 3.5.4.4). Catalysed by adenosine deaminase: add.
* Deoxyadenosine <=> Adenine. Deoxyadenosine + Orthophosphate <=> Adenine + 2-Deoxy-D-ribose 1-phosphate (R02557, EC 2.4.2.1). Catalysed by purine-nucleoside phosphorylase: deoD.
* ATP <=> dATP. ATP + Formate <=> dATP + CO2 + H2O (R11634, EC 1.1.98.6). Catalysed by ribonucleoside-triphosphate reductase (formate): nrdD, RGT18_23670.
* L-Methionine <=> L-Methionine S-oxide. L-Methionine + Thioredoxin disulfide + H2O <=> L-Methionine S-oxide + Thioredoxin (R02025, EC 1.8.4.14). Catalysed by L-methionine (R)-S-oxide reductase: RGT18_07200.
* 1-(5'-Phosphoribosyl)-5-amino-4-imidazolecarboxamide <=> 5-Amino-4-imidazolecarboxyamide. 1-(5'-Phosphoribosyl)-5-amino-4-imidazolecarboxamide + Diphosphate <=> 5-Amino-4-imidazolecarboxyamide + 5-Phospho-alpha-D-ribose 1-diphosphate (R04378, EC 2.4.2.7). Catalysed by adenine phosphoribosyltransferase: RGT18_14700.
* Hypoxanthine <=> Deoxyinosine. Deoxyinosine + Orthophosphate <=> Hypoxanthine + 2-Deoxy-D-ribose 1-phosphate (R02748, EC 2.4.2.1). Catalysed by purine-nucleoside phosphorylase: deoD.
* IMP <=> Hypoxanthine. IMP + Diphosphate <=> Hypoxanthine + 5-Phospho-alpha-D-ribose 1-diphosphate (R01132, EC 2.4.2.8). Catalysed by hypoxanthine phosphoribosyltransferase: hpt.
* IMP <=> GMP. IMP + Ammonia + NADP+ <=> GMP + NADPH + H+ (R01134, EC 1.7.1.7). Catalysed by GMP reductase: guaC (RGT18_04950).
* Dimethylallyl diphosphate <=> tRNA containing 6-isopentenyladenosine. Dimethylallyl diphosphate + tRNA adenine <=> Diphosphate + tRNA containing 6-isopentenyladenosine (R01122, EC 2.5.1.75). Catalysed by tRNA dimethylallyltransferase: miaA (RGT18_24800).
* 2-Oxobutanoate <=> Propanoyl-CoA. 2-Oxobutanoate + CoA <=> Propanoyl-CoA + Formate (R06987, EC 2.3.1.54). Catalysed by formate C-acetyltransferase: pflB.
* D-Fructose <=> D-Fructose 6-phosphate. ATP + D-Fructose <=> ADP + D-Fructose 6-phosphate (R00760, EC 2.7.1.4). Catalysed by fructokinase: RGT18_04140.
* D-Fructose 1-phosphate <=> Glycerone phosphate. D-Fructose 1-phosphate <=> Glycerone phosphate + D-Glyceraldehyde (R02568, EC 4.1.2.13). Catalysed by fructose-bisphosphate aldolase, class I: RGT18_02190; fructose-bisphosphate aldolase, class II: fba, RGT18_10080.
* D-Fructose 1-phosphate <=> D-Fructose 1,6-bisphosphate. ATP + D-Fructose 1-phosphate <=> ADP + D-Fructose 1,6-bisphosphate (R13203, EC 2.7.1.56). Catalysed by 1-phosphofructokinase: pfkB_1 (RGT18_02880), pfkB_2 (RGT18_05940).
* D-Mannose <=> D-Mannose 6-phosphate. Protein N(pi)-phospho-L-histidine + D-Mannose <=> Protein histidine + D-Mannose 6-phosphate (R02630, EC 2.7.1.191). Catalysed by mannose PTS system EIIA component: RGT18_03680; mannose PTS system EIIBCA component: RGT18_01300.
* D-Fructose <=> D-Fructose 1-phosphate. Protein N(pi)-phospho-L-histidine + D-Fructose <=> Protein histidine + D-Fructose 1-phosphate (R03232, EC 2.7.1.202). Catalysed by fructose PTS system EIIA component: RGT18_01280, RGT18_02570, RGT18_10050; fructose PTS system EIIB component: RGT18_01290, RGT18_10060; fructose PTS system EIIBC or EIIC component: RGT18_10070.
* alpha-D-Glucose <=> beta-D-Glucose (R01602, EC 5.1.3.3). Catalysed by aldose 1-epimerase: RGT18_10270.
* beta-D-Glucose <=> beta-D-Glucose 6-phosphate. ATP + beta-D-Glucose <=> ADP + beta-D-Glucose 6-phosphate (R01600, EC 2.7.1.2). Catalysed by glucokinase: RGT18_10920.
* alpha-D-Glucose 6-phosphate <=> alpha-D-Glucose. Protein N(pi)-phospho-L-histidine + D-Glucose <=> Protein histidine + alpha-D-Glucose 6-phosphate (R02738, EC 2.7.1.199). Catalysed by sugar PTS system EIIA component: RGT18_12610, RGT18_18330; glucose PTS system EIICB or EIICBA component: RGT18_00470, RGT18_18310; maltose/glucose PTS system EIICB component: RGT18_14270, RGT18_25160.
* CTP <=> CMP. CTP + H2O <=> CMP + Diphosphate (R00515, EC 3.6.1.-). Catalysed by nucleoside triphosphate pyrophosphatase: RGT18_05750.
* CMP <=> Cytidine. CMP + H2O <=> Cytidine + Orthophosphate (R00511, EC 3.1.3.5). Catalysed by 5'-nucleotidase / UDP-sugar diphosphatase: RGT18_13000.
* Cytidine <=> Uridine. Cytidine + H2O <=> Uridine + Ammonia (R01878, EC 3.5.4.5). Catalysed by cytidine deaminase: RGT18_11300.
* Uridine <=> Uracil. Uridine + H2O <=> Uracil + D-Ribose (R01080, EC 3.2.2.3, 3.2.2.8). Catalysed by pyrimidine-specific ribonucleoside hydrolase: rihA (RGT18_04020).
* Uracil <=> Pseudouridine 5'-phosphate. Uracil + D-Ribose 5-phosphate <=> Pseudouridine 5'-phosphate + H2O (R01055, EC 4.2.1.70). Catalysed by pseudouridylate synthase: RGT18_07180.
* Cytidine <=> Cytosine. Cytidine + H2O <=> Cytosine + D-Ribose (R02137, EC 3.2.2.8). Catalysed by pyrimidine-specific ribonucleoside hydrolase: rihA.
* CMP <=> Cytidine. ATP + Cytidine <=> ADP + CMP (R00513, EC 2.7.1.48). Catalysed by uridine kinase: udk (RGT18_13670), RGT18_22800.
* CMP <=> Cytidine. UTP + Cytidine <=> UDP + CMP (R00516). Catalysed by uridine kinase: udk, RGT18_22800.
* CMP <=> Cytidine. GTP + Cytidine <=> GDP + CMP (R00517, EC 2.7.1.48). Catalysed by uridine kinase: udk, RGT18_22800.
* CMP <=> Cytidine. dATP + Cytidine <=> dADP + CMP (R01548). Catalysed by uridine kinase: udk, RGT18_22800.
* CMP <=> Cytidine. dGTP + Cytidine <=> dGDP + CMP (R02091). Catalysed by uridine kinase: udk, RGT18_22800.
* CMP <=> Cytidine. dCTP + Cytidine <=> dCDP + CMP (R02371). Catalysed by uridine kinase: udk, RGT18_22800.
* CMP <=> Cytidine. dUTP + Cytidine <=> dUDP + CMP (R02372). Catalysed by uridine kinase: udk, RGT18_22800.
* CDP <=> CMP. ATP + CMP <=> ADP + CDP (R00512, EC 2.7.4.25). Catalysed by CMP/dCMP kinase: cmk (RGT18_11830).
* dUDP <=> dUMP. ATP + dUMP <=> ADP + dUDP (R02098, EC 2.7.4.9). Catalysed by dTMP kinase: tmk.
* dUMP <=> dCMP. dCMP + H2O <=> dUMP + Ammonia (R01663, EC 3.5.4.12). Catalysed by dCMP deaminase: RGT18_12260.
* dUTP <=> UTP. UTP + Formate <=> dUTP + CO2 + H2O (R11635, EC 1.1.98.6). Catalysed by ribonucleoside-triphosphate reductase (formate): nrdD, RGT18_23670.
* CTP <=> dCTP. CTP + Formate <=> dCTP + CO2 + H2O (R11636, EC 1.1.98.6). Catalysed by ribonucleoside-triphosphate reductase (formate): nrdD, RGT18_23670.
* L-Serine <=> Dehydroalanine. L-Serine <=> Dehydroalanine + H2O (R00590, EC 4.3.1.17). Catalysed by L-serine dehydratase: RGT18_13720.
* alpha-D-Ribose 1-phosphate <=> D-Ribose 5-phosphate (R01057, EC 5.4.2.2, 5.4.2.7). Catalysed by phosphoglucomutase: RGT18_12200, RGT18_21890; phosphopentomutase: RGT18_14480.
* UMP <=> UTP. UTP + H2O <=> UMP + Diphosphate (R00662, EC 3.6.1.-). Catalysed by nucleoside triphosphate pyrophosphatase: RGT18_05750.
* UMP <=> Uridine. UMP + H2O <=> Uridine + Orthophosphate (R00963, EC 3.1.3.5). Catalysed by 5'-nucleotidase / UDP-sugar diphosphatase: RGT18_13000.
* UMP <=> Uracil. UMP + Diphosphate <=> Uracil + 5-Phospho-alpha-D-ribose 1-diphosphate (R00966, EC 2.4.2.9). Catalysed by uracil phosphoribosyltransferase: upp (RGT18_01770); pyrimidine operon attenuation protein / uracil phosphoribosyltransferase: pyrR (RGT18_02170).
* UMP <=> Uridine. UTP + Uridine <=> UDP + UMP (R00967). Catalysed by uridine kinase: udk, RGT18_22800.
* UMP <=> Uridine. GTP + Uridine <=> GDP + UMP (R00968, EC 2.7.1.48). Catalysed by uridine kinase: udk, RGT18_22800.
* UMP <=> Uridine. ITP + Uridine <=> IDP + UMP (R00970). Catalysed by uridine kinase: udk, RGT18_22800.
* UMP <=> Uridine. dGTP + Uridine <=> dGDP + UMP (R01880). Catalysed by uridine kinase: udk, RGT18_22800.
* UMP <=> Uridine. dTTP + Uridine <=> dTDP + UMP (R02097). Catalysed by uridine kinase: udk, RGT18_22800.
* UMP <=> Uridine. dCTP + Uridine <=> dCDP + UMP (R02327). Catalysed by uridine kinase: udk, RGT18_22800.
* UMP <=> Uridine. dUTP + Uridine <=> dUDP + UMP (R02332). Catalysed by uridine kinase: udk, RGT18_22800.
* Thiamin diphosphate <=> Thiamin monophosphate. Thiamin diphosphate + H2O <=> Thiamin monophosphate + Orthophosphate (R00615, EC 3.6.1.-). Catalysed by ribosome biogenesis GTPase / thiamine phosphate phosphatase: rsgA.
* Thiamin diphosphate <=> Thiamin triphosphate. Thiamin diphosphate + ADP <=> Thiamin triphosphate + AMP (R11319, EC 2.7.4.3). Catalysed by adenylate kinase: RGT18_24260.
* 5-Deoxy-D-glucuronate <=> 2-Deoxy-5-keto-D-gluconic acid (R08503, EC 5.3.1.30). Catalysed by 5-deoxy-glucuronate isomerase: RGT18_09980.
* meso-2,6-Diaminoheptanedioate <=> UDP-N-acetylmuramoyl-L-alanyl-gamma-D-glutamyl-meso-2,6-diaminopimelate. ATP + UDP-N-acetylmuramoyl-L-alanyl-D-glutamate + meso-2,6-Diaminoheptanedioate <=> ADP + Orthophosphate + UDP-N-acetylmuramoyl-L-alanyl-gamma-D-glutamyl-meso-2,6-diaminopimelate (R02788, EC 6.3.2.13). Catalysed by UDP-N-acetylmuramoyl-L-alanyl-D-glutamate--2,6-diaminopimelate ligase: RGT18_11220.
* UDP-N-acetylmuramoyl-L-alanyl-gamma-D-glutamyl-meso-2,6-diaminopimelate <=> UDP-N-acetylmuramoyl-L-alanyl-D-glutamyl-6-carboxy-L-lysyl-D-alanyl-D-alanine. ATP + UDP-N-acetylmuramoyl-L-alanyl-gamma-D-glutamyl-meso-2,6-diaminopimelate + D-Alanyl-D-alanine <=> ADP + Orthophosphate + UDP-N-acetylmuramoyl-L-alanyl-D-glutamyl-6-carboxy-L-lysyl-D-alanyl-D-alanine (R04617, EC 6.3.2.10). Catalysed by UDP-N-acetylmuramoyl-tripeptide--D-alanyl-D-alanine ligase: RGT18_03890.
* UDP-N-acetylmuramoyl-L-alanyl-D-glutamyl-6-carboxy-L-lysyl-D-alanyl-D-alanine <=> Undecaprenyl-diphospho-N-acetylmuramoyl-L-alanyl-D-glutamyl-meso-2,6-diaminopimeloyl-D-alanyl-D-alanine. UDP-N-acetylmuramoyl-L-alanyl-D-glutamyl-6-carboxy-L-lysyl-D-alanyl-D-alanine + di-trans,poly-cis-Undecaprenyl phosphate <=> UMP + Undecaprenyl-diphospho-N-acetylmuramoyl-L-alanyl-D-glutamyl-meso-2,6-diaminopimeloyl-D-alanyl-D-alanine (R05630, EC 2.7.8.13). Catalysed by phospho-N-acetylmuramoyl-pentapeptide-transferase: mraY (RGT18_14760).
* Undecaprenyl-diphospho-N-acetylmuramoyl-L-alanyl-D-glutamyl-meso-2,6-diaminopimeloyl-D-alanyl-D-alanine <=> Undecaprenyl-diphospho-N-acetylmuramoyl-(N-acetylglucosamine)-L-alanyl-D-glutamyl-meso-2,6-diaminopimeloyl-D-alanyl-D-alanine. Undecaprenyl-diphospho-N-acetylmuramoyl-L-alanyl-D-glutamyl-meso-2,6-diaminopimeloyl-D-alanyl-D-alanine + UDP-N-acetyl-alpha-D-glucosamine <=> Undecaprenyl-diphospho-N-acetylmuramoyl-(N-acetylglucosamine)-L-alanyl-D-glutamyl-meso-2,6-diaminopimeloyl-D-alanyl-D-alanine + UDP (R05032, EC 2.4.1.227). Catalysed by UDP-N-acetylglucosamine--N-acetylmuramyl-(pentapeptide) pyrophosphoryl-undecaprenol N-acetylglucosamine transferase: murG (RGT18_12430).

Name of this pathway: Metabolic pathways - Solobacterium moorei
KEGG pathway smoe01100
